One subsystem of Escherichia_50 (cgj-tang/MAMBO_MCMC_run), a genome-scale metabolic model of an organism or community that the file does not name: 5 reactions and 5 genes.
The model file names no subsystems; reactions are grouped by the subsystem or pathway that their identifiers have in BiGG, VMH, KEGG or MetaCyc, so a group may be only a fragment of its pathway.

1. ammonia:ferricytochrome-c oxidoreductase, EC 1.7.2.2
   2 H2O + NH3 + 6 Cytochrome c3+ ⇌ 8 H+ + Nitrite + 6 Cytochrome c2+  (cytosol_0)
   Genes: kb|g.3211.peg.3706

2. ammonium-hydroxide:NADP+ oxidoreductase, EC 1.6.6.-, 1.7.1.15, 1.7.1.4
   3 NADH + 5 H+ + Nitrite → 2 H2O + 3 NAD + NH3  (cytosol_0)
   Genes: unknown gene and (kb|g.3211.peg.923) and (kb|g.3211.peg.783)

3. ammonium-hydroxide:NAD(P)+ oxidoreductase, EC 1.7.1.4
   3 NADPH + 5 H+ + Nitrite → 2 H2O + 3 NADP + NH3  (cytosol_0)
   Genes: (kb|g.3211.peg.923) or (kb|g.3211.peg.783)

4. Carbonic acid hydro-lyase, EC 4.2.1.1
   H+ + H2CO3 ⇌ H2O + CO2  (cytosol_0)
   Genes: (kb|g.3211.peg.4) or (kb|g.3211.peg.3285)

5. carbamate hydro-lyase, EC 3.5.1.110, 4.2.1.104
   2 H+ + Carbamate ⇌ CO2 + NH3  (cytosol_0)
   Genes: unknown gene

Genes: kb|g.3211.peg.3706, kb|g.3211.peg.923, kb|g.3211.peg.783, kb|g.3211.peg.4, kb|g.3211.peg.3285

Subsystem: Nitrogen metabolism